A KEGG organism pathway
Organism: Alteromonas stellipolaris LMG 21856 (Prokaryotes > Bacteria > other Gammaproteobacteria > Alteromonas)
Projected from a reference pathway through KEGG orthologs, so not all of it need apply to this organism.

[Reaction sequence 1]
(1) Chorismate <=> 4-Hydroxybenzoate. 4-Hydroxybenzoate + Pyruvate <=> Chorismate (R01302, EC 4.1.3.40). Catalysed by chorismate lyase: AOR13_3445.
(2) 4-Hydroxybenzoate + all-trans-Polyprenyl diphosphate => 4-Hydroxy-3-polyprenylbenzoate. all-trans-Polyprenyl diphosphate + 4-Hydroxybenzoate <=> 4-Hydroxy-3-polyprenylbenzoate + Diphosphate (R05000, EC 2.5.1.39). Catalysed by 4-hydroxybenzoate polyprenyltransferase: AOR13_3444.
(3) 4-Hydroxy-3-polyprenylbenzoate => 2-Polyprenylphenol. 2-Polyprenylphenol + CO2 <=> 4-Hydroxy-3-polyprenylbenzoate (R04985, EC 4.1.1.98). Catalysed by 4-hydroxy-3-polyprenylbenzoate decarboxylase: AOR13_4005; flavin prenyltransferase: AOR13_3298.
(4) 2-Polyprenylphenol => 2-Polyprenyl-6-hydroxyphenol. 2-Polyprenylphenol + NADPH + H+ + Oxygen <=> 2-Polyprenyl-6-hydroxyphenol + NADP+ + H2O (R08768, EC 1.14.13.240). Catalysed by 2-polyprenylphenol 6-hydroxylase: AOR13_471.
(5) 2-Polyprenyl-6-hydroxyphenol => 2-Polyprenyl-6-methoxyphenol. 2-Polyprenyl-6-hydroxyphenol + S-Adenosyl-L-methionine <=> 2-Polyprenyl-6-methoxyphenol + S-Adenosyl-L-homocysteine (R08769, EC 2.1.1.222). Catalysed by 2-polyprenyl-6-hydroxyphenyl methylase / 3-demethylubiquinone-9 3-methyltransferase: AOR13_1613, AOR13_3864.
(6) 2-Polyprenyl-6-methoxyphenol => 2-Methoxy-6-all-trans-polyprenyl-1,4-benzoquinol. 2-Polyprenyl-6-methoxyphenol + Oxygen <=> 2-Methoxy-6-all-trans-polyprenyl-1,4-benzoquinol + H2O (R12658, EC 1.14.13.-). Catalysed by 2-octaprenyl-6-methoxyphenol hydroxylase: AOR13_470.
(7) 2-Methoxy-6-all-trans-polyprenyl-1,4-benzoquinol => 5-Methoxy-2-methyl-3-(all-trans-polyprenyl)benzene-1,4-diol. S-Adenosyl-L-methionine + 2-Methoxy-6-all-trans-polyprenyl-1,4-benzoquinol <=> S-Adenosyl-L-homocysteine + 5-Methoxy-2-methyl-3-(all-trans-polyprenyl)benzene-1,4-diol (R09737, EC 2.1.1.201). Catalysed by demethylmenaquinone methyltransferase / 2-methoxy-6-polyprenyl-1,4-benzoquinol methylase: AOR13_3990.
(8) 5-Methoxy-2-methyl-3-(all-trans-polyprenyl)benzene-1,4-diol => 3-Demethylubiquinol. 5-Methoxy-2-methyl-3-(all-trans-polyprenyl)benzene-1,4-diol + Reduced acceptor + Oxygen <=> 3-Demethylubiquinol + Acceptor + H2O (R12067, EC 1.14.99.60). Catalysed by 3-demethoxyubiquinol 3-hydroxylase: AOR13_2070.
(9) 3-Demethylubiquinol => Ubiquinol. S-Adenosyl-L-methionine + 3-Demethylubiquinol <=> S-Adenosyl-L-homocysteine + Ubiquinol (R12657, EC 2.1.1.64). Catalysed by 2-polyprenyl-6-hydroxyphenyl methylase / 3-demethylubiquinone-9 3-methyltransferase: AOR13_1613, AOR13_3864.

[Further reactions]
* Demethylmenaquinol => Menaquinol. Demethylmenaquinol + S-Adenosyl-L-methionine <=> Menaquinol + S-Adenosyl-L-homocysteine (R09736, EC 2.1.1.163). Catalysed by demethylmenaquinone methyltransferase / 2-methoxy-6-polyprenyl-1,4-benzoquinol methylase: AOR13_3990.
* Phylloquinone => Phylloquinol. Phylloquinone + NADH + H+ <=> Phylloquinol + NAD+ (R03816, EC 1.6.5.2). Catalysed by NAD(P)H dehydrogenase (quinone): AOR13_1654.
* Links 2-Polyprenyl-3-methyl-6-methoxy-1,4-benzoquinone and 2-Polyprenyl-3-methyl-5-hydroxy-6-methoxy-1,4-benzoquinone. 2-Polyprenyl-3-methyl-6-methoxy-1,4-benzoquinone + Reduced acceptor + Oxygen <=> 2-Polyprenyl-3-methyl-5-hydroxy-6-methoxy-1,4-benzoquinone + Acceptor + H2O (R08775, EC 1.14.13.-). Catalysed by 3-demethoxyubiquinol 3-hydroxylase: AOR13_2070.
* Menaquinone => Menaquinol. Menaquinone + H+ + NADH <=> Menaquinol + NAD+ (R02964, EC 1.6.5.2). Catalysed by NAD(P)H dehydrogenase (quinone): AOR13_1654.
* 3-(4-Hydroxyphenyl)pyruvate => Homogentisate. 3-(4-Hydroxyphenyl)pyruvate + Oxygen <=> Homogentisate + CO2 (R02521, EC 1.13.11.27). Catalysed by 4-hydroxyphenylpyruvate dioxygenase: AOR13_2015.
* 2-Polyprenyl-6-methoxyphenol + Oxygen <=> 2-Polyprenyl-6-methoxy-1,4-benzoquinone + H2O (R08773, EC 1.14.13.-). Catalysed by 2-octaprenyl-6-methoxyphenol hydroxylase: AOR13_470.
* 2-Polyprenyl-6-methoxy-1,4-benzoquinone + S-Adenosyl-L-methionine <=> 2-Polyprenyl-3-methyl-6-methoxy-1,4-benzoquinone + S-Adenosyl-L-homocysteine (R08774). Catalysed by demethylmenaquinone methyltransferase / 2-methoxy-6-polyprenyl-1,4-benzoquinol methylase: AOR13_3990.

This pathway is Ubiquinone and other terpenoid-quinone biosynthesis - Alteromonas stellipolaris LMG 21856.
KEGG pathway asp00130
Class: Metabolism > Metabolism of cofactors and vitamins

[Modules complete in this genome]
* Ubiquinone biosynthesis, prokaryotes, chorismate (+ polyprenyl-PP) => ubiquinol (M00117)
